# Cardiolipin Biosynthesis CL(a-13:0/i-14:0/15:0/25:0) (SMP0497581)

Organism: Mus musculus
Category: Metabolite Pathway / Metabolic

## Summary
Cardiolipin (CL) is an important component of the inner mitochondrial membrane where it constitutes about 20% of the total lipid composition. It is essential for the optimal function of numerous enzymes that are involved in mitochondrial energy metabolism (Wikipedia). Cardiolipin biosynthesis occurs mainly in the mitochondria, but there also exists an alternative synthesis route for CDP-diacylglycerol that takes place in the endoplasmic reticulum. This second route may supplement this pathway. All membrane-localized enzymes are coloured dark green in the image. First, dihydroxyacetone phosphate (or glycerone phosphate) from glycolysis is used by the cytosolic enzyme glycerol-3-phosphate dehydrogenase [NAD(+)] to synthesize sn-glycerol 3-phosphate. Second, the mitochondrial outer membrane enzyme glycerol-3-phosphate acyltransferase esterifies an acyl-group to the sn-1 position of sn-glycerol 3-phosphate to form 1-acyl-sn-glycerol 3-phosphate (lysophosphatidic acid or LPA). Third, the enzyme 1-acyl-sn-glycerol-3-phosphate acyltransferase converts LPA into phosphatidic acid (PA or 1,2-diacyl-sn-glycerol 3-phosphate) by esterifying an acyl-group to the sn-2 position of the glycerol backbone. PA is then transferred to the inner mitochondrial membrane to continue cardiolipin synthesis. Fourth, magnesium-dependent phosphatidate cytidylyltransferase catalyzes the conversion of PA into CDP-diacylglycerol. Fifth, CDP-diacylglycerol--glycerol-3-phosphate 3-phosphatidyltransferase synthesizes phosphatidylglycerophosphate (PGP). Sixth, phosphatidylglycerophosphatase and protein-tyrosine phosphatase dephosphorylates PGP to form phosphatidylglycerol (PG). Last, cardiolipin synthase catalyzes the synthesis of cardiolipin by transferring a phosphatidyl group from a second CDP-diacylglycerol to PG. It requires a divalent metal cation cofactor.

## Reactions among these elements
1. Dihydroxyacetone phosphate + NADH => Glycerol 3-phosphate + NAD; catalyst: Glycerol-3-phosphate dehydrogenase [NAD(+)], cytoplasmic (Gpd1)
2. Anteisotridecanoyl-CoA + Glycerol 3-phosphate => Coenzyme A + LysoPA(a-13:0/0:0); catalyst: Glycerol-3-phosphate acyltransferase
3. LysoPA(a-13:0/0:0) + Isotetradecanoyl-CoA => PA(a-13:0/i-14:0) + Coenzyme A; catalyst: 1-Acyl-sn-glycerol-3-phosphate acyltransferase epsilon
4. Cytidine triphosphate + PA(a-13:0/i-14:0) => Pyrophosphate + CDP-DG(a-13:0/i-14:0); catalyst: Phosphatidate cytidylyltransferase 2
5. CDP-DG(a-13:0/i-14:0) + Glycerol 3-phosphate => PGP(a-13:0/i-14:0) + Cytidine monophosphate; catalyst: CDP-diacylglycerol--glycerol-3-phosphate 3-phosphatidyltransferase, mitochondrial

## Proteins
Glycerol-3-phosphate dehydrogenase [NAD(+)], cytoplasmic (Gpd1, P13707); Glycerol-3-phosphate dehydrogenase [NAD(+)], cytoplasmic (Gpd1, Q5DTS5); 1-Acyl-sn-glycerol-3-phosphate acyltransferase epsilon (Agpat5, Q9D1E8); 1-acyl-sn-glycerol-3-phosphate acyltransferase epsilon (Agpat5, Q8CGN6); Phosphatidate cytidylyltransferase 2 (Cds2, Q99L43); Phosphatidate cytidylyltransferase 2 (Cds2, Q6NSU1); CDP-diacylglycerol--glycerol-3-phosphate 3-phosphatidyltransferase, mitochondrial (Pgs1, Q8BHF7); CDP-diacylglycerol--glycerol-3-phosphate 3-phosphatidyltransferase, mitochondrial (Pgs1, Q8R4R7); Phosphatidylglycerophosphatase and protein-tyrosine phosphatase 1 (Ptpmt1, Q66GT5); Phosphatidylglycerophosphatase and protein-tyrosine phosphatase 1 (Ptpmt1, Q9D622); Glycerol-3-phosphate acyltransferase; Cardiolipin synthase

## Genes in the diagram
Gpam, Crls1

## Metabolites
Anteisotridecanoyl-CoA; CDP-DG(15:0/25:0); CDP-DG(a-13:0/i-14:0); Coenzyme A; Cytidine monophosphate; Cytidine triphosphate; Dihydroxyacetone phosphate; Glycerol 3-phosphate; Hydrogen Ion; Isotetradecanoyl-CoA; LysoPA(a-13:0/0:0); NAD; NADH; PA(a-13:0/i-14:0); PG(16:0/16:0); PGP(a-13:0/i-14:0); Phosphate; Pyrophosphate; Water

## References
PMID 3027100, PMID 3755721, PMID 3015943, PMID 1721057, PMID 16682971, PMID 16141072